A KEGG organism pathway
Organism: Microbacterium caowuchunii (Prokaryotes > Bacteria > Actinomycetota > Microbacterium) (part 5 of 6)
Projected from a reference pathway through KEGG orthologs, so not all of it need apply to this organism.

[Further reactions]
GTP <=> Guanosine 3'-diphosphate 5'-triphosphate. ATP + GTP <=> AMP + Guanosine 3'-diphosphate 5'-triphosphate (R00429, EC 2.7.6.5). Catalysed by GTP diphosphokinase / guanosine-3',5'-bis(diphosphate) 3'-diphosphatase: F6J84_07980.
Guanosine 3'-diphosphate 5'-triphosphate <=> Guanosine 3',5'-bis(diphosphate). Guanosine 3'-diphosphate 5'-triphosphate + H2O <=> Guanosine 3',5'-bis(diphosphate) + Orthophosphate (R03409, EC 3.6.1.11, 3.6.1.40). Catalysed by exopolyphosphatase / guanosine-5'-triphosphate,3'-diphosphate pyrophosphatase: F6J84_12390.
Guanosine 3',5'-bis(diphosphate) <=> GDP. Guanosine 3',5'-bis(diphosphate) + H2O <=> GDP + Diphosphate (R00336, EC 3.1.7.2). Catalysed by GTP diphosphokinase / guanosine-3',5'-bis(diphosphate) 3'-diphosphatase: F6J84_07980.
GDP <=> GTP. GTP + Pyruvate <=> GDP + Phosphoenolpyruvate (R00430, EC 2.7.1.40). Catalysed by pyruvate kinase: pyk.
Guanine <=> GMP. GMP + Diphosphate <=> Guanine + 5-Phospho-alpha-D-ribose 1-diphosphate (R01229, EC 2.4.2.8). Catalysed by hypoxanthine phosphoribosyltransferase: hpt (F6J84_01170).
Xanthine <=> Xanthosine 5'-phosphate. Xanthosine 5'-phosphate + Diphosphate <=> Xanthine + 5-Phospho-alpha-D-ribose 1-diphosphate (R02142, EC 2.4.2.8). Catalysed by hypoxanthine phosphoribosyltransferase: hpt.
Xanthosine 5'-phosphate <=> Xanthosine. Xanthosine 5'-phosphate + H2O <=> Xanthosine + Orthophosphate (R02719, EC 3.1.3.5). Catalysed by 5'-nucleotidase: F6J84_03395; 5'-nucleotidase: F6J84_14445.
Xanthosine <=> Xanthine. Xanthosine + Orthophosphate <=> Xanthine + alpha-D-Ribose 1-phosphate (R02297, EC 2.4.2.1). Catalysed by purine-nucleoside phosphorylase: F6J84_11495.
dGTP <=> dGMP. dGTP + H2O <=> dGMP + Diphosphate (R01855, EC 3.6.1.-). Catalysed by XTP/dITP diphosphohydrolase: rdgB (F6J84_05915).
dGTP <=> Deoxyguanosine. dGTP + H2O <=> Deoxyguanosine + Triphosphate (R01856, EC 3.1.5.1). Catalysed by dGTPase: F6J84_08495.
Deoxyguanosine <=> dGMP. dGMP + H2O <=> Deoxyguanosine + Orthophosphate (R01968, EC 3.1.3.5). Catalysed by 5'-nucleotidase: F6J84_03395; 5'-nucleotidase: F6J84_14445.
Deoxyguanosine <=> Guanine. Deoxyguanosine + Orthophosphate <=> Guanine + 2-Deoxy-D-ribose 1-phosphate (R01969, EC 2.4.2.1). Catalysed by purine-nucleoside phosphorylase: F6J84_11495.
Dihydrofolate <=> Folate. Dihydrofolate + NAD+ <=> Folate + NADH + H+ (R02235, EC 1.5.1.3). Catalysed by dihydrofolate reductase: F6J84_10300.
Folate <=> Tetrahydrofolate. Tetrahydrofolate + 2 NAD+ <=> Folate + 2 NADH + 2 H+ (R00937, EC 1.5.1.3). Catalysed by dihydrofolate reductase: F6J84_10300.
Tetrahydrofolate <=> 10-Formyltetrahydrofolate. 10-Formyltetrahydrofolate + H2O <=> Formate + Tetrahydrofolate (R00944, EC 3.5.1.10). Catalysed by formyltetrahydrofolate deformylase: purU (F6J84_14235).
Folinic acid <=> 5,10-Methenyltetrahydrofolate. ATP + Folinic acid + H+ <=> ADP + Orthophosphate + 5,10-Methenyltetrahydrofolate (R02301, EC 6.3.3.2). Catalysed by 5-formyltetrahydrofolate cyclo-ligase: F6J84_04615.
Tetrahydrofolate <=> 10-Formyltetrahydrofolate. L-Methionyl-tRNA + 10-Formyltetrahydrofolate <=> Tetrahydrofolate + N-Formylmethionyl-tRNA (R03940, EC 2.1.2.9). Catalysed by methionyl-tRNA formyltransferase: fmt (F6J84_07815).
Tetrahydrofolate <=> 5,10-Methenyltetrahydrofolate. 5'-Phosphoribosylglycinamide + 5,10-Methenyltetrahydrofolate + H2O <=> 5'-Phosphoribosyl-N-formylglycinamide + Tetrahydrofolate (R04326, EC 2.1.2.2). Catalysed by phosphoribosylglycinamide formyltransferase 1: F6J84_11905.
Folate <=> Tetrahydrofolate. Tetrahydrofolate + 2 NADP+ <=> Folate + 2 NADPH + 2 H+ (R00940, EC 1.5.1.3). Catalysed by dihydrofolate reductase: F6J84_10300.
Dihydrofolate <=> Folate. Dihydrofolate + NADP+ <=> Folate + NADPH + H+ (R02236, EC 1.5.1.3). Catalysed by dihydrofolate reductase: F6J84_10300.
L-Methionine <=> Methanethiol. O-Acetyl-L-homoserine + Methanethiol <=> L-Methionine + Acetate (R00651, EC 2.5.1.49). Catalysed by O-acetylhomoserine (thiol)-lyase: F6J84_03195, F6J84_10925.
Thiosulfate <=> Sulfite. Thiosulfate + Cyanide ion <=> Sulfite + Thiocyanate (R01931, EC 2.8.1.1). Catalysed by thiosulfate/3-mercaptopyruvate sulfurtransferase: F6J84_04380, F6J84_08135, F6J84_12825.
Adenylyl sulfate <=> P1,P4-Bis(5'-adenosyl)tetraphosphate. Adenylyl sulfate + ATP <=> Sulfate + P1,P4-Bis(5'-adenosyl)tetraphosphate (R01618, EC 2.7.7.53). Catalysed by ATP adenylyltransferase: F6J84_08045.
Adenosine <=> Adenine. Adenosine + Orthophosphate <=> Adenine + alpha-D-Ribose 1-phosphate (R01561, EC 2.4.2.1). Catalysed by purine-nucleoside phosphorylase: F6J84_11495.
AMP <=> Adenine. AMP + Diphosphate <=> Adenine + 5-Phospho-alpha-D-ribose 1-diphosphate (R00190, EC 2.4.2.7). Catalysed by adenine phosphoribosyltransferase: F6J84_00370.
P1,P4-Bis(5'-adenosyl)tetraphosphate <=> ADP. ADP + ATP <=> Orthophosphate + P1,P4-Bis(5'-adenosyl)tetraphosphate (R00126, EC 2.7.7.53). Catalysed by ATP adenylyltransferase: F6J84_08045.
3',5'-Cyclic AMP <=> AMP. 3',5'-Cyclic AMP + H2O <=> AMP (R00191, EC 3.1.4.53). Catalysed by 3',5'-cyclic-AMP phosphodiesterase: F6J84_04940, F6J84_10445.
dATP <=> dADP. dATP + Pyruvate <=> dADP + Phosphoenolpyruvate (R01138, EC 2.7.1.40). Catalysed by pyruvate kinase: pyk.
dADP <=> dAMP. ATP + dAMP <=> ADP + dADP (R01547, EC 2.7.4.3). Catalysed by adenylate kinase: F6J84_02280.
dAMP <=> Deoxyadenosine. dAMP + H2O <=> Deoxyadenosine + Orthophosphate (R02088, EC 3.1.3.5). Catalysed by 5'-nucleotidase: F6J84_03395; 5'-nucleotidase: F6J84_14445.
Deoxyadenosine <=> Deoxyinosine. Deoxyadenosine + H2O <=> Deoxyinosine + Ammonia (R02556, EC 3.5.4.4). Catalysed by adenosine deaminase: add, F6J84_11545.
Deoxyadenosine <=> Adenine. Deoxyadenosine + Orthophosphate <=> Adenine + 2-Deoxy-D-ribose 1-phosphate (R02557, EC 2.4.2.1). Catalysed by purine-nucleoside phosphorylase: F6J84_11495.
Methanesulfonic acid <=> Sulfite. Methanesulfonic acid + Reduced FMN + Oxygen <=> FMN + Sulfite + H2O + Formaldehyde (R10206, EC 1.14.14.34, 1.14.14.5). Catalysed by FMN reductase: F6J84_10370.
1-(5'-Phosphoribosyl)-5-amino-4-imidazolecarboxamide <=> 5-Amino-4-imidazolecarboxyamide. 1-(5'-Phosphoribosyl)-5-amino-4-imidazolecarboxamide + Diphosphate <=> 5-Amino-4-imidazolecarboxyamide + 5-Phospho-alpha-D-ribose 1-diphosphate (R04378, EC 2.4.2.7). Catalysed by adenine phosphoribosyltransferase: F6J84_00370.
Hypoxanthine <=> Adenine. Adenine + H2O <=> Hypoxanthine + Ammonia (R01244, EC 3.5.4.2). Catalysed by adenine deaminase: F6J84_01315; adenine deaminase: add (F6J84_00445), F6J84_11575.
Hypoxanthine <=> Deoxyinosine. Deoxyinosine + Orthophosphate <=> Hypoxanthine + 2-Deoxy-D-ribose 1-phosphate (R02748, EC 2.4.2.1). Catalysed by purine-nucleoside phosphorylase: F6J84_11495.
IMP <=> Hypoxanthine. IMP + Diphosphate <=> Hypoxanthine + 5-Phospho-alpha-D-ribose 1-diphosphate (R01132, EC 2.4.2.8). Catalysed by hypoxanthine phosphoribosyltransferase: hpt.
IMP <=> GMP. IMP + Ammonia + NADP+ <=> GMP + NADPH + H+ (R01134, EC 1.7.1.7). Catalysed by GMP reductase: F6J84_10975.
Dimethylallyl diphosphate <=> tRNA containing 6-isopentenyladenosine. Dimethylallyl diphosphate + tRNA adenine <=> Diphosphate + tRNA containing 6-isopentenyladenosine (R01122, EC 2.5.1.75). Catalysed by tRNA dimethylallyltransferase: miaA (F6J84_10115).
3-Methyl-2-oxobutanoic acid <=> L-Valine. L-Valine + Pyruvate <=> 3-Methyl-2-oxobutanoic acid + L-Alanine (R01215, EC 2.6.1.66). Catalysed by alanine-synthesizing transaminase: F6J84_11050.
3-Methyl-2-oxobutanoic acid <=> L-Valine. L-Valine + H2O + NAD+ <=> 3-Methyl-2-oxobutanoic acid + Ammonia + NADH + H+ (R01434, EC 1.4.1.9). Catalysed by leucine dehydrogenase: F6J84_00645.
3-Methyl-2-oxobutanoic acid <=> [Dihydrolipoyllysine-residue (2-methylpropanoyl)transferase] S-(2-methylpropanoyl)dihydrolipoyllysine. 3-Methyl-2-oxobutanoic acid + Enzyme N6-(lipoyl)lysine <=> [Dihydrolipoyllysine-residue (2-methylpropanoyl)transferase] S-(2-methylpropanoyl)dihydrolipoyllysine + CO2 (R01701, EC 1.2.4.4). Catalysed by 2-oxoisovalerate dehydrogenase E1 component subunit alpha: F6J84_07460, F6J84_15100; 2-oxoisovalerate dehydrogenase E1 component subunit beta: F6J84_07465, F6J84_15095; 2-oxoisovalerate dehydrogenase E1 component: F6J84_00775.
2-Oxobutanoate <=> 2-(alpha-Hydroxypropyl)thiamine diphosphate. 2-Oxobutanoate + Thiamin diphosphate <=> 2-(alpha-Hydroxypropyl)thiamine diphosphate + CO2 (R10996, EC 1.2.4.4). Catalysed by 2-oxoisovalerate dehydrogenase E1 component subunit alpha: F6J84_07460, F6J84_15100; 2-oxoisovalerate dehydrogenase E1 component subunit beta: F6J84_07465, F6J84_15095; 2-oxoisovalerate dehydrogenase E1 component: F6J84_00775.
2-(alpha-Hydroxypropyl)thiamine diphosphate <=> Enzyme N6-(S-propyldihydrolipoyl)lysine. 2-(alpha-Hydroxypropyl)thiamine diphosphate + Enzyme N6-(lipoyl)lysine <=> Enzyme N6-(S-propyldihydrolipoyl)lysine + Thiamin diphosphate (R10997, EC 1.2.4.4). Catalysed by 2-oxoisovalerate dehydrogenase E1 component subunit alpha: F6J84_07460, F6J84_15100; 2-oxoisovalerate dehydrogenase E1 component subunit beta: F6J84_07465, F6J84_15095; 2-oxoisovalerate dehydrogenase E1 component: F6J84_00775.
(S)-3-Methyl-2-oxopentanoic acid <=> L-Isoleucine. L-Isoleucine + NAD+ + H2O <=> (S)-3-Methyl-2-oxopentanoic acid + Ammonia + NADH + H+ (R02196, EC 1.4.1.9). Catalysed by leucine dehydrogenase: F6J84_00645.
(S)-3-Methyl-2-oxopentanoic acid <=> [Dihydrolipoyllysine-residue (2-methylpropanoyl)transferase] S-(2-methylbutanoyl)dihydrolipoyllysine. (S)-3-Methyl-2-oxopentanoic acid + Enzyme N6-(lipoyl)lysine <=> [Dihydrolipoyllysine-residue (2-methylpropanoyl)transferase] S-(2-methylbutanoyl)dihydrolipoyllysine + CO2 (R04225, EC 1.2.4.4). Catalysed by 2-oxoisovalerate dehydrogenase E1 component subunit alpha: F6J84_07460, F6J84_15100; 2-oxoisovalerate dehydrogenase E1 component subunit beta: F6J84_07465, F6J84_15095; 2-oxoisovalerate dehydrogenase E1 component: F6J84_00775.
(S)-2-Methylbutanoyl-CoA <=> [Dihydrolipoyllysine-residue (2-methylpropanoyl)transferase] S-(2-methylbutanoyl)dihydrolipoyllysine. (S)-2-Methylbutanoyl-CoA + Enzyme N6-(dihydrolipoyl)lysine <=> CoA + [Dihydrolipoyllysine-residue (2-methylpropanoyl)transferase] S-(2-methylbutanoyl)dihydrolipoyllysine (R03174, EC 2.3.1.168). Catalysed by 2-oxoisovalerate dehydrogenase E2 component (dihydrolipoyl transacylase): F6J84_07470, F6J84_15090.
alpha-D-Glucose <=> D-Fructose (R00878, EC 5.3.1.5). Catalysed by xylose isomerase: F6J84_01810.
D-Fructose <=> D-Fructose 6-phosphate. ATP + D-Fructose <=> ADP + D-Fructose 6-phosphate (R00760, EC 2.7.1.4). Catalysed by fructokinase: F6J84_02945.
D-Fructose 1-phosphate <=> Glycerone phosphate. D-Fructose 1-phosphate <=> Glycerone phosphate + D-Glyceraldehyde (R02568, EC 4.1.2.13). Catalysed by fructose-bisphosphate aldolase, class II: fbaA.
D-Fructose 1-phosphate <=> D-Fructose 1,6-bisphosphate. ATP + D-Fructose 1-phosphate <=> ADP + D-Fructose 1,6-bisphosphate (R13203, EC 2.7.1.56). Catalysed by 1-phosphofructokinase: F6J84_06475.
D-Fructose <=> D-Fructose 1-phosphate. Protein N(pi)-phospho-L-histidine + D-Fructose <=> Protein histidine + D-Fructose 1-phosphate (R03232, EC 2.7.1.202). Catalysed by fructose PTS system EIIBC or EIIC component: F6J84_06480.
alpha-D-Glucose <=> beta-D-Glucose (R01602, EC 5.1.3.3). Catalysed by aldose 1-epimerase: F6J84_00870, F6J84_02395.
beta-D-Glucose <=> beta-D-Glucose 6-phosphate. ATP + beta-D-Glucose <=> ADP + beta-D-Glucose 6-phosphate (R01600, EC 2.7.1.2). Catalysed by glucokinase: F6J84_09520.
beta-D-Glucose <=> beta-D-Glucose 6-phosphate. Polyphosphate + beta-D-Glucose <=> Polyphosphate + beta-D-Glucose 6-phosphate (R02187, EC 2.7.1.63). Catalysed by polyphosphate glucokinase: F6J84_08345.
CTP <=> CMP. CTP + H2O <=> CMP + Diphosphate (R00515, EC 3.6.1.-). Catalysed by nucleoside triphosphate pyrophosphatase: F6J84_11480.
CMP <=> Cytidine. CMP + H2O <=> Cytidine + Orthophosphate (R00511, EC 3.1.3.5). Catalysed by 5'-nucleotidase: F6J84_03395; 5'-nucleotidase: F6J84_14445.
Cytidine <=> Uridine. Cytidine + H2O <=> Uridine + Ammonia (R01878, EC 3.5.4.5). Catalysed by cytidine deaminase: F6J84_11555.
CDP <=> CMP. ATP + CMP <=> ADP + CDP (R00512, EC 2.7.4.25). Catalysed by CMP/dCMP kinase: cmk (F6J84_09850).
dCTP <=> dUTP. dCTP + H2O <=> dUTP + Ammonia (R02325, EC 3.5.4.13). Catalysed by dCTP deaminase: F6J84_14730.
dUDP <=> dUMP. ATP + dUMP <=> ADP + dUDP (R02098, EC 2.7.4.9). Catalysed by dTMP kinase: F6J84_03825.
L-Serine <=> Dehydroalanine. L-Serine <=> Dehydroalanine + H2O (R00590, EC 4.3.1.17). Catalysed by L-serine dehydratase: F6J84_02460.
L-Serine <=> L-Cysteine. L-Serine + Hydrogen sulfide <=> L-Cysteine + H2O (R00891, EC 4.2.1.22). Catalysed by cystathionine beta-synthase: F6J84_12820.
L-Serine <=> 5,10-Methylenetetrahydromethanopterin. L-Serine + 5,6,7,8-Tetrahydromethanopterin <=> 5,10-Methylenetetrahydromethanopterin + Glycine + H2O (R09099, EC 2.1.2.1). Catalysed by glycine hydroxymethyltransferase: F6J84_11820.
Chitobiose <=> N-Acetyl-D-glucosamine. Chitobiose + H2O <=> 2 N-Acetyl-D-glucosamine (R00022, EC 3.2.1.52). Catalysed by beta-N-acetylhexosaminidase: F6J84_00915; hexosaminidase: F6J84_11825.
Uroporphyrinogen I <=> Coproporphyrinogen I. Uroporphyrinogen I <=> Coproporphyrinogen I + 4 CO2 (R04972, EC 4.1.1.37). Catalysed by uroporphyrinogen decarboxylase: hemE.
Heme <=> Heme O. Heme + H2O + trans,trans-Farnesyl diphosphate <=> Heme O + Diphosphate (R07411, EC 2.5.1.141). Catalysed by heme o synthase: F6J84_07290.
Heme O <=> Heme A. Heme O + H2O + 2 Acceptor <=> Heme A + 2 Reduced acceptor (R07412, EC 1.17.99.9). Catalysed by heme a synthase: F6J84_07300.
Heme <=> Biliverdin. Heme + 6 Reduced ferredoxin + 3 Oxygen + 6 H+ <=> Biliverdin + Fe2+ + CO + 6 Oxidized ferredoxin + 3 H2O (R11579, EC 1.14.15.20). Catalysed by heme oxygenase (biliverdin-producing, ferredoxin): F6J84_15005.
Hydroxyproline <=> L-1-Pyrroline-3-hydroxy-5-carboxylate. Hydroxyproline + NAD+ <=> L-1-Pyrroline-3-hydroxy-5-carboxylate + NADH + H+ (R03291, EC 1.5.1.2). Catalysed by pyrroline-5-carboxylate reductase: F6J84_02730.
Hydroxyproline <=> L-1-Pyrroline-3-hydroxy-5-carboxylate. Hydroxyproline + NADP+ <=> L-1-Pyrroline-3-hydroxy-5-carboxylate + NADPH + H+ (R03293, EC 1.5.1.2). Catalysed by pyrroline-5-carboxylate reductase: F6J84_02730.
alpha-D-Ribose 1-phosphate <=> D-Ribose 5-phosphate (R01057, EC 5.4.2.2). Catalysed by phosphoglucomutase: F6J84_13075.
UMP <=> UTP. UTP + H2O <=> UMP + Diphosphate (R00662, EC 3.6.1.-). Catalysed by nucleoside triphosphate pyrophosphatase: F6J84_11480.
UMP <=> Uridine. UMP + H2O <=> Uridine + Orthophosphate (R00963, EC 3.1.3.5). Catalysed by 5'-nucleotidase: F6J84_03395; 5'-nucleotidase: F6J84_14445.
UMP <=> Uracil. UMP + Diphosphate <=> Uracil + 5-Phospho-alpha-D-ribose 1-diphosphate (R00966, EC 2.4.2.9). Catalysed by uracil phosphoribosyltransferase: F6J84_02705; pyrimidine operon attenuation protein / uracil phosphoribosyltransferase: pyrR (F6J84_07870).
Thiamin diphosphate <=> Thiamin monophosphate. Thiamin diphosphate + H2O <=> Thiamin monophosphate + Orthophosphate (R00615, EC 3.6.1.-). Catalysed by ribosome biogenesis GTPase / thiamine phosphate phosphatase: rsgA.
Thiamin diphosphate <=> Thiamin triphosphate. Thiamin diphosphate + ADP <=> Thiamin triphosphate + AMP (R11319, EC 2.7.4.3). Catalysed by adenylate kinase: F6J84_02280.
1-Phosphatidyl-D-myo-inositol <=> Inositol 1-phosphate. 1-Phosphatidyl-D-myo-inositol + H2O <=> Inositol 1-phosphate + 1,2-Diacyl-sn-glycerol (R03332, EC 3.1.4.3). Catalysed by phospholipase C: F6J84_07475.
Inositol 1-phosphate <=> myo-Inositol. Inositol 1-phosphate + H2O <=> myo-Inositol + Orthophosphate (R01185, EC 3.1.3.25). Catalysed by myo-inositol-1(or 4)-monophosphatase: F6J84_02970.
4-Hydroxybenzoate <=> 4-Hydroxybenzaldehyde. 4-Hydroxybenzaldehyde + NAD+ + H2O <=> 4-Hydroxybenzoate + NADH + H+ (R01293, EC 1.2.1.28). Catalysed by benzaldehyde dehydrogenase (NAD): F6J84_02560.
4-Hydroxybenzoate <=> 3,4-Dihydroxybenzoate. 4-Hydroxybenzoate + Oxygen + NADPH + H+ <=> 3,4-Dihydroxybenzoate + NADP+ + H2O (R01298, EC 1.14.13.2). Catalysed by p-hydroxybenzoate 3-monooxygenase: F6J84_14065.
2-Polyprenyl-6-methoxy-1,4-benzoquinone <=> 2-Polyprenyl-3-methyl-6-methoxy-1,4-benzoquinone. 2-Polyprenyl-6-methoxy-1,4-benzoquinone + S-Adenosyl-L-methionine <=> 2-Polyprenyl-3-methyl-6-methoxy-1,4-benzoquinone + S-Adenosyl-L-homocysteine (R08774). Catalysed by demethylmenaquinone methyltransferase / 2-methoxy-6-polyprenyl-1,4-benzoquinol methylase: F6J84_02905.
Links Ubiquinol and Ubiquinone. 2 Ubiquinol + Oxygen + 4 H+ <=> 2 Ubiquinone + 2 H2O + 4 H+ (R11325, EC 7.1.1.7). Catalysed by cytochrome bd ubiquinol oxidase subunit I: F6J84_03540; cytochrome bd ubiquinol oxidase subunit II: cydB (F6J84_03535).
meso-2,6-Diaminoheptanedioate <=> UDP-N-acetylmuramoyl-L-alanyl-gamma-D-glutamyl-meso-2,6-diaminopimelate. ATP + UDP-N-acetylmuramoyl-L-alanyl-D-glutamate + meso-2,6-Diaminoheptanedioate <=> ADP + Orthophosphate + UDP-N-acetylmuramoyl-L-alanyl-gamma-D-glutamyl-meso-2,6-diaminopimelate (R02788, EC 6.3.2.13). Catalysed by UDP-N-acetylmuramoyl-L-alanyl-D-glutamate--2,6-diaminopimelate ligase: F6J84_10585.
UDP-N-acetylmuramoyl-L-alanyl-gamma-D-glutamyl-meso-2,6-diaminopimelate <=> UDP-N-acetylmuramoyl-L-alanyl-D-glutamyl-6-carboxy-L-lysyl-D-alanyl-D-alanine. ATP + UDP-N-acetylmuramoyl-L-alanyl-gamma-D-glutamyl-meso-2,6-diaminopimelate + D-Alanyl-D-alanine <=> ADP + Orthophosphate + UDP-N-acetylmuramoyl-L-alanyl-D-glutamyl-6-carboxy-L-lysyl-D-alanyl-D-alanine (R04617, EC 6.3.2.10). Catalysed by UDP-N-acetylmuramoyl-tripeptide--D-alanyl-D-alanine ligase: murF (F6J84_09460).
UDP-N-acetylmuramoyl-L-alanyl-D-glutamyl-6-carboxy-L-lysyl-D-alanyl-D-alanine <=> Undecaprenyl-diphospho-N-acetylmuramoyl-L-alanyl-D-glutamyl-meso-2,6-diaminopimeloyl-D-alanyl-D-alanine. UDP-N-acetylmuramoyl-L-alanyl-D-glutamyl-6-carboxy-L-lysyl-D-alanyl-D-alanine + di-trans,poly-cis-Undecaprenyl phosphate <=> UMP + Undecaprenyl-diphospho-N-acetylmuramoyl-L-alanyl-D-glutamyl-meso-2,6-diaminopimeloyl-D-alanyl-D-alanine (R05630, EC 2.7.8.13). Catalysed by phospho-N-acetylmuramoyl-pentapeptide-transferase: F6J84_09455.
Undecaprenyl-diphospho-N-acetylmuramoyl-L-alanyl-D-glutamyl-meso-2,6-diaminopimeloyl-D-alanyl-D-alanine <=> Undecaprenyl-diphospho-N-acetylmuramoyl-(N-acetylglucosamine)-L-alanyl-D-glutamyl-meso-2,6-diaminopimeloyl-D-alanyl-D-alanine. Undecaprenyl-diphospho-N-acetylmuramoyl-L-alanyl-D-glutamyl-meso-2,6-diaminopimeloyl-D-alanyl-D-alanine + UDP-N-acetyl-alpha-D-glucosamine <=> Undecaprenyl-diphospho-N-acetylmuramoyl-(N-acetylglucosamine)-L-alanyl-D-glutamyl-meso-2,6-diaminopimeloyl-D-alanyl-D-alanine + UDP (R05032, EC 2.4.1.227). Catalysed by UDP-N-acetylglucosamine--N-acetylmuramyl-(pentapeptide) pyrophosphoryl-undecaprenol N-acetylglucosamine transferase: F6J84_09440.
Sucrose <=> D-Glucose + D-Fructose. Sucrose + H2O <=> D-Fructose + D-Glucose (R00801, EC 3.2.1.20). Catalysed by alpha-glucosidase: F6J84_00365.
UDP-glucose <=> alpha,alpha'-Trehalose 6-phosphate. UDP-glucose + alpha-D-Glucose 6-phosphate <=> UDP + alpha,alpha'-Trehalose 6-phosphate (R02737, EC 2.4.1.15). Catalysed by trehalose 6-phosphate synthase: F6J84_06300.
alpha,alpha'-Trehalose 6-phosphate <=> alpha,alpha-Trehalose. alpha,alpha'-Trehalose 6-phosphate + H2O <=> alpha,alpha-Trehalose + Orthophosphate (R02778, EC 3.1.3.12). Catalysed by trehalose 6-phosphate phosphatase: otsB (F6J84_06305).
Cellobiose <=> D-Glucose. Cellobiose + H2O <=> 2 D-Glucose (R00306, EC 3.2.1.21). Catalysed by beta-glucosidase: F6J84_00540, F6J84_01425.
Cellulose <=> Cellodextrin. Cellulose + H2O <=> Cellulose + Cellodextrin (R11307, EC 3.2.1.4). Catalysed by endoglucanase: F6J84_02365.
Cellodextrin <=> Cellobiose. Cellodextrin + (n-2) H2O <=> (n-2) D-Glucose + Cellobiose (R02887, EC 3.2.1.21). Catalysed by beta-glucosidase: F6J84_00540, F6J84_01425.
Cellodextrin <=> Cellobiose (R11308, EC 3.2.1.4). Catalysed by endoglucanase: F6J84_02365.
beta-D-Glucoside <=> D-Glucose. beta-D-Glucoside + H2O <=> D-Glucose + ROH (R03527, EC 3.2.1.21). Catalysed by beta-glucosidase: F6J84_00540, F6J84_01425.
D-Glucuronolactone <=> D-Glucarate. D-Glucuronolactone + NAD+ + 2 H2O <=> D-Glucarate + NADH + H+ (R02957, EC 1.2.1.3). Catalysed by aldehyde dehydrogenase (NAD+): F6J84_03125, F6J84_13440.
3-Dehydro-L-gulonate <=> 3-Dehydro-L-gulonate 6-phosphate. 3-Dehydro-L-gulonate + ATP <=> 3-Dehydro-L-gulonate 6-phosphate + ADP (R07127, EC 2.7.1.53). Catalysed by L-xylulokinase: F6J84_12490.
L-Xylulose <=> L-Xylulose 5-phosphate. ATP + L-Xylulose <=> ADP + L-Xylulose 5-phosphate (R01901, EC 2.7.1.53). Catalysed by L-xylulokinase: F6J84_12490.
L-Xylulose <=> L-Xylulose 1-phosphate. ATP + L-Xylulose <=> ADP + L-Xylulose 1-phosphate (R01902, EC 2.7.1.5). Catalysed by rhamnulokinase: F6J84_13240.
L-Arabinose <=> L-Ribulose (R01761, EC 5.3.1.4). Catalysed by L-arabinose isomerase: araA (F6J84_02390).
O-Succinyl-L-homoserine <=> 2-Oxobutanoate. O-Succinyl-L-homoserine + H2O <=> 2-Oxobutanoate + Succinate + Ammonia (R00999, EC 2.5.1.48). Catalysed by cystathionine gamma-synthase: F6J84_12815.
O-Succinyl-L-homoserine <=> L-Homocysteine. O-Succinyl-L-homoserine + Hydrogen sulfide <=> L-Homocysteine + Succinate (R01288, EC 2.5.1.48). Catalysed by cystathionine gamma-synthase: F6J84_12815.
Indole-3-acetaldehyde <=> Indole-3-acetate. Indole-3-acetaldehyde + NAD+ + H2O <=> Indole-3-acetate + NADH + H+ (R02678, EC 1.2.1.3). Catalysed by aldehyde dehydrogenase (NAD+): F6J84_03125, F6J84_13440.
(Indol-3-yl)acetamide <=> Indole-3-acetate. (Indol-3-yl)acetamide + H2O <=> Indole-3-acetate + Ammonia (R03096, EC 3.5.1.4). Catalysed by amidase: F6J84_00395, F6J84_10710.
Phenylacetyl-CoA <=> Phenylacetic acid. Phenylacetyl-CoA + H2O <=> Phenylacetic acid + CoA (R09840, EC 3.1.2.-). Catalysed by acyl-CoA thioesterase: paaI (F6J84_12905).
3-Oxoadipyl-CoA <=> 3-Oxoadipate. Succinyl-CoA + 3-Oxoadipate <=> Succinate + 3-Oxoadipyl-CoA (R02990, EC 2.8.3.6). Catalysed by 3-oxoadipate CoA-transferase, alpha subunit: F6J84_14025; 3-oxoadipate CoA-transferase, beta subunit: F6J84_14020.
3,4-Dihydroxyphenylacetaldehyde <=> 3,4-Dihydroxyphenylacetate. 3,4-Dihydroxyphenylacetaldehyde + NAD+ + H2O <=> 3,4-Dihydroxyphenylacetate + NADH + H+ (R03300, EC 1.2.1.39). Catalysed by phenylacetaldehyde dehydrogenase: F6J84_00480.
L-Formylkynurenine <=> Formylanthranilate. L-Formylkynurenine + H2O <=> Formylanthranilate + L-Alanine (R03936, EC 3.7.1.3). Catalysed by kynureninase: F6J84_14835.
Anthranilate <=> L-Kynurenine. L-Kynurenine + H2O <=> Anthranilate + L-Alanine (R00987, EC 3.7.1.3). Catalysed by kynureninase: F6J84_14835.
3-Hydroxyanthranilate <=> Cinnavalininate. 2 3-Hydroxyanthranilate + 4 Oxygen <=> Cinnavalininate + 2 Superoxide + 2 Hydrogen peroxide + 2 H+ (R02670, EC 1.11.1.21). Catalysed by catalase-peroxidase: katG.
Nicotinate D-ribonucleotide <=> Nicotinate. Nicotinate D-ribonucleotide + Diphosphate + ADP + Orthophosphate <=> Nicotinate + 5-Phospho-alpha-D-ribose 1-diphosphate + ATP + H2O + H+ (R01724, EC 6.3.4.21). Catalysed by nicotinate phosphoribosyltransferase: F6J84_05900.
Nicotinate <=> Nicotinamide. Nicotinamide + H2O <=> Nicotinate + Ammonia (R01268, EC 3.5.1.19). Catalysed by nicotinamidase/pyrazinamidase: F6J84_03870.
Nicotinate D-ribonucleotide <=> Deamino-NAD+. Deamino-NAD+ + H2O <=> AMP + Nicotinate D-ribonucleotide (R03004, EC 3.6.1.22). Catalysed by NAD+ diphosphatase: nudC (F6J84_05770).
Nicotinate D-ribonucleotide <=> Nicotinate D-ribonucleoside. Nicotinate D-ribonucleotide + H2O <=> Nicotinate D-ribonucleoside + Orthophosphate (R03346, EC 3.1.3.5). Catalysed by 5'-nucleotidase: F6J84_03395; 5'-nucleotidase: F6J84_14445.
Nicotinate D-ribonucleoside <=> Nicotinate. Nicotinate D-ribonucleoside + Orthophosphate <=> Nicotinate + alpha-D-Ribose 1-phosphate + H+ (R02295, EC 2.4.2.1). Catalysed by purine-nucleoside phosphorylase: F6J84_11495.
NAD+ <=> NADP+. ATP + NAD+ <=> ADP + NADP+ (R00104, EC 2.7.1.23). Catalysed by NAD+ kinase: F6J84_09900.
NAD+ <=> NADP+. NADPH + NAD+ + H+ <=> NADP+ + NADH + H+ (R13176, EC 7.1.1.1). Catalysed by proton-translocating NAD(P)+ transhydrogenase subunit alpha: F6J84_12945; proton-translocating NAD(P)+ transhydrogenase subunit beta: pntB (F6J84_12940).
dGDP <=> dGTP. dGTP + Pyruvate <=> dGDP + Phosphoenolpyruvate (R01858, EC 2.7.1.40). Catalysed by pyruvate kinase: pyk.
dGDP <=> dGMP. ATP + dGMP <=> ADP + dGDP (R02090, EC 2.7.4.8). Catalysed by guanylate kinase: F6J84_07835.
dCDP <=> dCMP. ATP + dCMP <=> ADP + dCDP (R01665, EC 2.7.4.25). Catalysed by CMP/dCMP kinase: cmk.
4-Methyl-2-oxopentanoate <=> L-Leucine. L-Leucine + H2O + NAD+ <=> 4-Methyl-2-oxopentanoate + Ammonia + NADH + H+ (R01088, EC 1.4.1.9). Catalysed by leucine dehydrogenase: F6J84_00645.
Links Enzyme N6-(lipoyl)lysine + 4-Methyl-2-oxopentanoate and [Dihydrolipoyllysine-residue (2-methylpropanoyl)transferase] S-(3-methylbutanoyl)dihydrolipoyllysine. 4-Methyl-2-oxopentanoate + Enzyme N6-(lipoyl)lysine <=> [Dihydrolipoyllysine-residue (2-methylpropanoyl)transferase] S-(3-methylbutanoyl)dihydrolipoyllysine + CO2 (R01702, EC 1.2.4.4). Catalysed by 2-oxoisovalerate dehydrogenase E1 component subunit alpha: F6J84_07460, F6J84_15100; 2-oxoisovalerate dehydrogenase E1 component subunit beta: F6J84_07465, F6J84_15095; 2-oxoisovalerate dehydrogenase E1 component: F6J84_00775.
L-Alanine <=> Pyruvate. L-Alanine + NAD+ + H2O <=> Pyruvate + Ammonia + NADH + H+ (R00396, EC 1.4.1.1). Catalysed by alanine dehydrogenase: ald (F6J84_01740).
L-Alanine <=> D-Alanine (R00401, EC 5.1.1.1). Catalysed by alanine racemase: F6J84_08240, F6J84_08245, alr (F6J84_12265).
2,3-Dihydroxytoluene <=> 2-Hydroxy-6-keto-2,4-heptadienoate. 2,3-Dihydroxytoluene + Oxygen <=> 2-Hydroxy-6-keto-2,4-heptadienoate (R04089, EC 1.13.11.2). Catalysed by catechol 2,3-dioxygenase: F6J84_01060; catechol 2,3-dioxygenase: F6J84_09235.
4-Guanidinobutanamide <=> 4-Guanidinobutanoate. 4-Guanidinobutanamide + H2O <=> 4-Guanidinobutanoate + Ammonia (R03180, EC 3.5.1.4). Catalysed by amidase: F6J84_00395, F6J84_10710.
Indole <=> L-Tryptophan. L-Serine + Indole <=> L-Tryptophan + H2O (R00674, EC 4.2.1.20). Catalysed by tryptophan synthase alpha chain: F6J84_07760; tryptophan synthase beta chain: trpB.
3-Dehydroshikimate <=> Shikimate. Shikimate + NAD+ <=> 3-Dehydroshikimate + NADH + H+ (R06847, EC 1.1.1.24). Catalysed by quinate/shikimate dehydrogenase (NAD+): F6J84_07905.
Pyridoxamine phosphate <=> Pyridoxamine. ATP + Pyridoxamine <=> ADP + Pyridoxamine phosphate (R02493, EC 2.7.1.35). Catalysed by pyridoxine kinase: pdxY.
D-Gluconic acid <=> 6-Phospho-D-gluconate. ATP + D-Gluconic acid <=> ADP + 6-Phospho-D-gluconate (R01737, EC 2.7.1.12). Catalysed by gluconokinase: F6J84_05055.
O-Phospho-L-serine <=> L-Cysteine. O-Phospho-L-serine + Hydrogen sulfide <=> L-Cysteine + Orthophosphate (R07274, EC 2.5.1.47). Catalysed by cysteine synthase: cysK.
3-Hydroxy-9,10-secoandrosta-1,3,5(10)-triene-9,17-dione <=> 3,4-Dihydroxy-9,10-secoandrosta-1,3,5(10)-triene-9,17-dione. 3-Hydroxy-9,10-secoandrosta-1,3,5(10)-triene-9,17-dione + Reduced FMN + Oxygen <=> 3,4-Dihydroxy-9,10-secoandrosta-1,3,5(10)-triene-9,17-dione + FMN + H2O (R09819, EC 1.14.14.12). Catalysed by 3-hydroxy-9,10-secoandrosta-1,3,5(10)-triene-9,17-dione monooxygenase: F6J84_00785, F6J84_14945; 3-hydroxy-9,10-secoandrosta-1,3,5(10)-triene-9,17-dione monooxygenase reductase component: F6J84_12640.
Thymine <=> Thymidine. Thymidine + Orthophosphate <=> Thymine + 2-Deoxy-D-ribose 1-phosphate (R01570, EC 2.4.2.4). Catalysed by thymidine phosphorylase: F6J84_11550.
Thymidine <=> dTMP. ATP + Thymidine <=> ADP + dTMP (R01567, EC 2.7.1.21). Catalysed by thymidine kinase: F6J84_03750.
dTTP <=> dTMP. dTTP + H2O <=> dTMP + Diphosphate (R11323, EC 3.6.1.-). Catalysed by nucleoside triphosphate pyrophosphatase: F6J84_11480.
Thymidine <=> dTMP. dTMP + H2O <=> Thymidine + Orthophosphate (R01569, EC 3.1.3.5). Catalysed by 5'-nucleotidase: F6J84_03395; 5'-nucleotidase: F6J84_14445.
3-Oxopimeloyl-CoA <=> Glutaryl-CoA. 3-Oxopimeloyl-CoA + CoA <=> Glutaryl-CoA + Acetyl-CoA (R05586, EC 2.3.1.16). Catalysed by acetyl-CoA acyltransferase: F6J84_08170, F6J84_13535.
Biotin <=> Biotinyl-5'-AMP. ATP + Biotin <=> Diphosphate + Biotinyl-5'-AMP (R01074, EC 6.3.4.15). Catalysed by BirA family transcriptional regulator, biotin operon repressor / biotin---[acetyl-CoA-carboxylase] ligase: F6J84_11440.
Biotinyl-5'-AMP <=> Holo-[carboxylase]. Biotinyl-5'-AMP + Apo-[carboxylase] <=> AMP + Holo-[carboxylase] (R05145, EC 6.3.4.15). Catalysed by BirA family transcriptional regulator, biotin operon repressor / biotin---[acetyl-CoA-carboxylase] ligase: F6J84_11440.
Allantoate <=> (S)-Ureidoglycine. Allantoate + H2O <=> (S)-Ureidoglycine + Ammonia + CO2 (R02423, EC 3.5.3.9). Catalysed by allantoate deiminase: F6J84_00405.
Urea <=> HCO3-. Urea + 2 H2O <=> HCO3- + 2 Ammonia (R13420, EC 3.5.1.5). Catalysed by urease subunit alpha: ureC (F6J84_10250); urease subunit beta: F6J84_10255; urease subunit gamma: F6J84_10265.
HCO3- <=> CO2. HCO3- + H+ <=> CO2 + H2O (R10092, EC 4.2.1.1). Catalysed by carbonic anhydrase: F6J84_05250.
(S)-Ureidoglycine <=> Glycine. (S)-Ureidoglycine + Glyoxylate <=> Glycine + Oxalureate (R10908, EC 2.6.1.112). Catalysed by (S)-ureidoglycine---glyoxylate transaminase: F6J84_00400.
ADP-glucose <=> alpha-Maltose 1-phosphate. ADP-glucose + D-Glucose 1-phosphate <=> ADP + alpha-Maltose 1-phosphate (R11530, EC 2.4.1.342). Catalysed by alpha-maltose-1-phosphate synthase: glgA (F6J84_07420).
alpha-Maltose 1-phosphate <=> Amylose. alpha-Maltose 1-phosphate + Amylose(n) <=> Orthophosphate + Amylose(n+2) (R09994, EC 2.4.99.16). Catalysed by starch synthase (maltosyl-transferring): F6J84_06930.
Maltose <=> D-Glucose. Maltose + H2O <=> 2 D-Glucose (R00028, EC 3.2.1.20). Catalysed by alpha-glucosidase: F6J84_00365.
Maltose <=> alpha-Maltose 1-phosphate. ATP + Maltose <=> ADP + alpha-Maltose 1-phosphate (R09945, EC 2.7.1.175). Catalysed by maltokinase: F6J84_08150.
S-Adenosyl-L-homocysteine <=> S-Inosyl-L-homocysteine. S-Adenosyl-L-homocysteine + H2O <=> S-Inosyl-L-homocysteine + Ammonia (R00193, EC 3.5.4.28). Catalysed by 5-methylthioadenosine/S-adenosylhomocysteine deaminase: F6J84_00485.
Tetrahydrobiopterin <=> 7,8-Dihydrobiopterin. Tetrahydrobiopterin + NADP+ <=> 7,8-Dihydrobiopterin + NADPH + H+ (R11765, EC 1.5.1.3). Catalysed by dihydrofolate reductase: F6J84_10300.
Naringenin <=> Naringenin 7-O-beta-D-glucoside. Naringenin 7-O-beta-D-glucoside + H2O <=> Naringenin + beta-D-Glucose (R13081, EC 3.2.1.21). Catalysed by beta-glucosidase: F6J84_00540, F6J84_01425.
(S)-4-Hydroxymandelonitrile <=> Dhurrin. Dhurrin + H2O <=> (S)-4-Hydroxymandelonitrile + beta-D-Glucose (R10035, EC 3.2.1.21). Catalysed by beta-glucosidase: F6J84_00540, F6J84_01425.
Reduced FMN <=> FMN. Reduced FMN + NADP+ <=> FMN + NADPH + H+ (R05706, EC 1.5.1.38). Catalysed by FMN reductase: F6J84_10370.
2-Hydroxyhepta-2,4-dienedioate <=> 2,4-Dihydroxyhept-2-enedioate. 2-Hydroxyhepta-2,4-dienedioate + H2O <=> 2,4-Dihydroxyhept-2-enedioate (R06897, EC 4.2.1.-). Catalysed by 2-oxo-hept-3-ene-1,7-dioate hydratase: hpaH (F6J84_11795), hpaH (F6J84_14915).
2-Oxohept-3-enedioate <=> 2,4-Dihydroxyhept-2-enedioate. 2-Oxohept-3-enedioate + H2O <=> 2,4-Dihydroxyhept-2-enedioate (R04132, EC 4.2.1.-). Catalysed by 2-oxo-hept-3-ene-1,7-dioate hydratase: hpaH.
Formaldehyde <=> Formate. Formaldehyde + NAD+ + H2O <=> Formate + NADH + H+ (R00604, EC 1.2.1.46). Catalysed by glutathione-independent formaldehyde dehydrogenase: fdhA (F6J84_06185).
S-(Hydroxymethyl)glutathione <=> S-Formylglutathione. S-(Hydroxymethyl)glutathione + NAD+ <=> S-Formylglutathione + NADH + H+ (R06983, EC 1.1.1.284). Catalysed by S-(hydroxymethyl)glutathione dehydrogenase / alcohol dehydrogenase: F6J84_00720.

This pathway is Metabolic pathways - Microbacterium caowuchunii.
KEGG pathway mcaw01100
